# Lipopolysaccharide biosynthesis - Yersinia enterocolitica (type O:5) YE53/03
KEGG pathway yee00540
Organism: Yersinia enterocolitica (type O:5) YE53/03 (Prokaryotes > Bacteria > Enterobacteria > Yersinia)
Genes are placed on KEGG's reference pathway by orthology. The organism may not use every step.
Class: Metabolism > Glycan biosynthesis and metabolism

Lipopolysaccharide (LPS) is the major component of the outer membrane of Gram-negative bacteria consisting of three domains: a hydrophobic anchor called lipid A, a non-repeating core oligosaccharide (OS) and a repetitive glycan polymer called O-antigen or O-polysaccharide (O-PS). The enzymes for the biosynthesis of lipid A are well conserved among Gram-negative bacterial species. The core OS connecting lipid A with O-antigen is divided into inner and outer parts. Five core types, K-12 and R1-R4, are identified in Escherichia coli, with the common inner part composed of Kdo (ketodeoxyoctulosonic acid) and Hep (heptose) residues and the outer part made of various sugar residues. O-antigen is the most variable part used for serotyping of pathogenic Escherichia coli, where about 170 types are known. All three domains are involved in toxicity, pathogenicity, antimicrobial resistance and other activities.

KDO2-lipid A biosynthesis, Raetz pathway, LpxL-LpxM type (module M00060, complete in this genome):
Step 1: UDP-N-acetyl-alpha-D-glucosamine => UDP-3-O-(3-hydroxytetradecanoyl)-N-acetylglucosamine. (3R)-3-Hydroxytetradecanoyl-[acyl-carrier protein] + UDP-N-acetyl-alpha-D-glucosamine <=> Acyl-carrier protein + UDP-3-O-(3-hydroxytetradecanoyl)-N-acetylglucosamine (R04567, EC 2.3.1.129). Catalysed by UDP-N-acetylglucosamine acyltransferase: lpxA (YE5303_06211), lpxA2 (YE5303_16891).
Step 2: UDP-3-O-(3-hydroxytetradecanoyl)-N-acetylglucosamine => UDP-3-O-(3-hydroxytetradecanoyl)-D-glucosamine. UDP-3-O-(3-hydroxytetradecanoyl)-N-acetylglucosamine + H2O <=> UDP-3-O-(3-hydroxytetradecanoyl)-D-glucosamine + Acetate (R04587, EC 3.5.1.108). Catalysed by UDP-3-O-[3-hydroxymyristoyl] N-acetylglucosamine deacetylase: asmB (YE5303_26621).
Step 3: UDP-3-O-(3-hydroxytetradecanoyl)-D-glucosamine => UDP-2,3-bis(3-hydroxytetradecanoyl)glucosamine. UDP-3-O-(3-hydroxytetradecanoyl)-D-glucosamine + (3R)-3-Hydroxytetradecanoyl-[acyl-carrier protein] <=> UDP-2,3-bis(3-hydroxytetradecanoyl)glucosamine + Acyl-carrier protein (R04550, EC 2.3.1.191). Catalysed by UDP-3-O-[3-hydroxymyristoyl] glucosamine N-acyltransferase: firA (YE5303_06191).
Step 4: UDP-2,3-bis(3-hydroxytetradecanoyl)glucosamine => Lipid X. UDP-2,3-bis(3-hydroxytetradecanoyl)glucosamine + H2O <=> UMP + Lipid X (R04549, EC 3.6.1.54). Catalysed by UDP-2,3-diacylglucosamine hydrolase: YE5303_35241.
Step 5: UDP-2,3-bis(3-hydroxytetradecanoyl)glucosamine + Lipid X => Lipid A disaccharide. UDP-2,3-bis(3-hydroxytetradecanoyl)glucosamine + Lipid X <=> UDP + Lipid A disaccharide (R04606, EC 2.4.1.182). Catalysed by lipid-A-disaccharide synthase: lpxB (YE5303_06221).
Step 6: Lipid A disaccharide => 2,3,2'3'-Tetrakis(3-hydroxytetradecanoyl)-D-glucosaminyl-1,6-beta-D-glucosamine 1,4'-bisphosphate. ATP + Lipid A disaccharide <=> ADP + 2,3,2'3'-Tetrakis(3-hydroxytetradecanoyl)-D-glucosaminyl-1,6-beta-D-glucosamine 1,4'-bisphosphate (R04657, EC 2.7.1.130). Catalysed by tetraacyldisaccharide 4'-kinase: lpxK (YE5303_13831).
Step 7: 2,3,2'3'-Tetrakis(3-hydroxytetradecanoyl)-D-glucosaminyl-1,6-beta-D-glucosamine 1,4'-bisphosphate => 3-Deoxy-D-manno-octulosonyl-lipid IV(A). 2,3,2'3'-Tetrakis(3-hydroxytetradecanoyl)-D-glucosaminyl-1,6-beta-D-glucosamine 1,4'-bisphosphate + CMP-3-deoxy-D-manno-octulosonate <=> 3-Deoxy-D-manno-octulosonyl-lipid IV(A) + CMP (R04658, EC 2.4.99.12). Catalysed by 3-deoxy-D-manno-octulosonic-acid transferase: kdtA (YE5303_42781).
Step 8: 3-Deoxy-D-manno-octulosonyl-lipid IV(A) => KDO2-lipid IVA. 3-Deoxy-D-manno-octulosonyl-lipid IV(A) + CMP-3-deoxy-D-manno-octulosonate <=> KDO2-lipid IVA + CMP (R05074, EC 2.4.99.13). Catalysed by 3-deoxy-D-manno-octulosonic-acid transferase: kdtA.
Step 9: KDO2-lipid IVA => Lauroyl-KDO2-lipid IV(A). Dodecanoyl-[acyl-carrier protein] + KDO2-lipid IVA <=> Lauroyl-KDO2-lipid IV(A) + Acyl-carrier protein (R05146, EC 2.3.1.241). Catalysed by Kdo2-lipid IVA lauroyltransferase/acyltransferase: htrB (YE5303_14521).
Step 10: Lauroyl-KDO2-lipid IV(A) => KDO2-lipid A. Tetradecanoyl-[acp] + Lauroyl-KDO2-lipid IV(A) <=> KDO2-lipid A + Acyl-carrier protein (R05075, EC 2.3.1.243). Catalysed by lauroyl-Kdo2-lipid IVA myristoyltransferase: msbB (YE5303_16671).

Further reactions:
1-Dephospho-KDO2-lipid A => 1-PEtN-KDO2-lipid A. Phosphatidylethanolamine + 1-Dephospho-KDO2-lipid A <=> Diacylglycerol + 1-PEtN-KDO2-lipid A (R12202, EC 2.7.8.43). Catalysed by lipid A ethanolaminephosphotransferase: YE5303_19931.
Undecaprenyl phosphate alpha-L-Ara4N + 2,3,2'3'-Tetrakis(3-hydroxytetradecanoyl)-D-glucosaminyl-1,6-beta-D-glucosamine 1,4'-bisphosphate => Lipid IIA. Undecaprenyl phosphate alpha-L-Ara4N + 2,3,2'3'-Tetrakis(3-hydroxytetradecanoyl)-D-glucosaminyl-1,6-beta-D-glucosamine 1,4'-bisphosphate <=> Lipid IIA + di-trans,poly-cis-Undecaprenyl phosphate (R09773, EC 2.4.2.43). Catalysed by 4-amino-4-deoxy-L-arabinose transferase: YE5303_20301.
Lipid IIA => Lipid IIB. Palmitoylphosphatidylcholine + Lipid IIA <=> 2-Acyl-sn-glycero-3-phosphocholine + Lipid IIB (R12206, EC 2.3.1.251). Catalysed by lipid IVA palmitoyltransferase: YE5303_15641.
2,3,2'3'-Tetrakis(3-hydroxytetradecanoyl)-D-glucosaminyl-1,6-beta-D-glucosamine 1,4'-bisphosphate => Lipid IVB. Palmitoylphosphatidylcholine + 2,3,2'3'-Tetrakis(3-hydroxytetradecanoyl)-D-glucosaminyl-1,6-beta-D-glucosamine 1,4'-bisphosphate <=> 2-Acyl-sn-glycero-3-phosphocholine + Lipid IVB (R12187, EC 2.3.1.251). Catalysed by lipid IVA palmitoyltransferase: YE5303_15641.
Undecaprenyl phosphate alpha-L-Ara4N + Lipid IVB => Lipid IIB. Undecaprenyl phosphate alpha-L-Ara4N + Lipid IVB <=> Lipid IIB + di-trans,poly-cis-Undecaprenyl phosphate (R12207, EC 2.4.2.43). Catalysed by 4-amino-4-deoxy-L-arabinose transferase: YE5303_20301.
Deacyl-lipid IVA => Deacyl-lipid IVB. Palmitoylphosphatidylcholine + Deacyl-lipid IVA <=> 2-Acyl-sn-glycero-3-phosphocholine + Deacyl-lipid IVB (R12200, EC 2.3.1.251). Catalysed by lipid IVA palmitoyltransferase: YE5303_15641.
KDO2-lipid IVA => (9Z)-Hexadec-9-enoyl-KDO2-lipid IV(A). Hexadecenoyl-[acyl-carrier protein] + KDO2-lipid IVA <=> (9Z)-Hexadec-9-enoyl-KDO2-lipid IV(A) + Acyl-carrier protein (R10906, EC 2.3.1.242). Catalysed by KDO2-lipid IV(A) palmitoleoyltransferase: ddg (YE5303_01031).
(9Z)-Hexadec-9-enoyl-KDO2-lipid IV(A) => Palmitoleoyl-myristoyl-KDO2-lipid A. Tetradecanoyl-[acp] + (9Z)-Hexadec-9-enoyl-KDO2-lipid IV(A) <=> Palmitoleoyl-myristoyl-KDO2-lipid A + Acyl-carrier protein (R12197, EC 2.3.1.243). Catalysed by lauroyl-Kdo2-lipid IVA myristoyltransferase: msbB.
Undecaprenyl phosphate alpha-L-Ara4N + KDO2-lipid A => alpha-Kdo-(2->4)-alpha-Kdo-(2->6)-[4-P-L-Ara4N]-lipid A. KDO2-lipid A + Undecaprenyl phosphate alpha-L-Ara4N <=> alpha-Kdo-(2->4)-alpha-Kdo-(2->6)-[4-P-L-Ara4N]-lipid A + di-trans,poly-cis-Undecaprenyl phosphate (R09781, EC 2.4.2.43). Catalysed by 4-amino-4-deoxy-L-arabinose transferase: YE5303_20301.
KDO2-lipid A => KDO2-lipid A 1-diphosphate. di-trans,poly-cis-Undecaprenyl diphosphate + KDO2-lipid A <=> di-trans,poly-cis-Undecaprenyl phosphate + KDO2-lipid A 1-diphosphate (R11186, EC 2.7.4.29). Catalysed by Kdo2-lipid A phosphotransferase: YE5303_12821.
KDO2-lipid A => PEtN-KDO2-lipid A. Phosphatidylethanolamine + KDO2-lipid A <=> 1,2-Diacyl-sn-glycerol + PEtN-KDO2-lipid A (R11204, EC 2.7.8.42). Catalysed by KDO II ethanolaminephosphotransferase: yhjW (YE5303_39451).
KDO2-lipid A => KDO2-lipid A 1-(2-aminoethyl diphosphate). Phosphatidylethanolamine + KDO2-lipid A <=> Diacylglycerol + KDO2-lipid A 1-(2-aminoethyl diphosphate) (R11555, EC 2.7.8.43). Catalysed by lipid A ethanolaminephosphotransferase: YE5303_19931.
KDO2-lipid A 1-(2-aminoethyl diphosphate) => KDO2-lipid A 1,4'-bis(2-aminoethyl diphosphate). Phosphatidylethanolamine + KDO2-lipid A 1-(2-aminoethyl diphosphate) <=> Diacylglycerol + KDO2-lipid A 1,4'-bis(2-aminoethyl diphosphate) (R11557, EC 2.7.8.43). Catalysed by lipid A ethanolaminephosphotransferase: YE5303_19931.
KDO2-lipid A => (S)-2-Hydroxymyristate-modified lipid A. KDO2-lipid A + 2-Oxoglutarate + Oxygen <=> (S)-2-Hydroxymyristate-modified lipid A + Succinate + CO2 (R12210, EC 1.14.11.-). Catalysed by beta-hydroxylase: YE5303_24071.
KDO2-lipid A => C16-KDO2-lipid A. Palmitoylphosphatidylcholine + KDO2-lipid A <=> 2-Acyl-sn-glycero-3-phosphocholine + C16-KDO2-lipid A (R12211, EC 2.3.1.251). Catalysed by lipid IVA palmitoyltransferase: YE5303_15641.
Octadecanoyl-[acyl-carrier protein] + H. pylori KDO2-lipid IVA <=> Stearoyl-KDO2-lipid IVA + Acyl-carrier protein (R12193, EC 2.3.1.-). Catalysed by Kdo2-lipid IVA lauroyltransferase/acyltransferase: htrB.
3-Deoxy-D-manno-octulosonyl-lipid IV(A) + CMP-3-deoxy-D-manno-octulosonate <=> Di[3-deoxy-D-manno-octulosonyl]-lipid IV(A) + CMP (R06285, EC 2.4.99.13). Catalysed by 3-deoxy-D-manno-octulosonic-acid transferase: kdtA.

Other genes on the map:
rfa-2 (YE5303_42771): lipopolysaccharide heptosyltransferase-1 [K02841; EC 2.4.99.23]
rfaF (YE5303_42761): ADP-heptose--LPS heptosyltransferase II [K02843; EC 2.4.99.24]
YE5303_27961: putative lipopolysaccharide core biosynthesis protein [K02849; EC 2.4.99.25]

Compounds on the reference map, across all species:
UDP-N-acetyl-alpha-D-glucosamine; D-Ribulose 5-phosphate; Acyl-carrier protein; D-Arabinose 5-phosphate; 3-Deoxy-D-manno-octulosonate; Octadecanoyl-[acyl-carrier protein]; CMP-3-deoxy-D-manno-octulosonate; 3-Deoxy-D-manno-octulosonate 8-phosphate; UDP-2,3-bis(3-hydroxytetradecanoyl)glucosamine; UDP-3-O-(3-hydroxytetradecanoyl)-N-acetylglucosamine; Lipid X; 2,3,2'3'-Tetrakis(3-hydroxytetradecanoyl)-D-glucosaminyl-1,6-beta-D-glucosamine 1,4'-bisphosphate; Lipid A disaccharide; Dodecanoyl-[acyl-carrier protein]; Sedoheptulose 7-phosphate; Tetradecanoyl-[acp]; UDP-3-O-(3-hydroxytetradecanoyl)-D-glucosamine; 3-Deoxy-D-manno-octulosonyl-lipid IV(A); KDO2-lipid IVA; KDO2-lipid A; Lauroyl-KDO2-lipid IV(A); ADP-D-glycero-beta-D-manno-heptose; ADP-L-glycero-beta-D-manno-heptose; D-glycero-beta-D-manno-Heptose 7-phosphate; D-glycero-beta-D-manno-Heptose 1-phosphate; D-glycero-beta-D-manno-Heptose 1,7-bisphosphate; 4-O-Phospho-alpha-Kdo-(2->6)-lipid IVA; D-glycero-alpha-D-manno-Heptose 7-phosphate; D-glycero-alpha-D-manno-Heptose 1,7-bisphosphate; D-glycero-alpha-D-manno-Heptose 1-phosphate; GDP-D-glycero-alpha-D-manno-heptose; Lipid IIA; alpha-Kdo-(2->4)-alpha-Kdo-(2->6)-[4-P-L-Ara4N]-lipid A; (9Z)-Hexadec-9-enoyl-KDO2-lipid IV(A); KDO2-lipid A 1-diphosphate; PEtN-KDO2-lipid A; KDO2-lipid A 1-(2-aminoethyl diphosphate); KDO2-lipid A 1,4'-bis(2-aminoethyl diphosphate); Lipid IVB; Deacyl-lipid IVB; Deacyl-lipid IVA; H. pylori KDO2-lipid A; Palmitoleoyl-myristoyl-KDO2-lipid A; 3'-O-Deacylated KDO2-lipid A; C16-KDO2-lipid A; 1-Dephospho-KDO2-lipid A; 1-PEtN-KDO2-lipid A; 1-PEtN-KDO-lipid A; 4'-Dephosphorylated 1-PEtN-KDO-lipid A; H. pylori KDO-lipid A; Stearoyl-KDO2-lipid IVA; Lipid IIB; (S)-2-Hydroxymyristate-modified lipid A; H. pylori KDO2-lipid IVA

Modules complete in this genome:
KDO2-lipid A biosynthesis, Raetz pathway, LpxL-LpxM type (M00060)

Related pathways:
Pentose phosphate pathway; Amino sugar and nucleotide sugar metabolism
